Pathway: beta-Alanine metabolism - Legionella pneumophila subsp. pneumophila Philadelphia 1 (serogroup 1)
KEGG pathway lpn00410
Organism: Legionella pneumophila subsp. pneumophila Philadelphia 1 (serogroup 1) (Prokaryotes > Bacteria > other Gammaproteobacteria > Legionella)
Derived from the reference map by orthology, which does not show that the pathway is active here.
Class: Metabolism > Metabolism of other amino acids

[Reactions]
  Propenoyl-CoA <=> 3-Hydroxypropionyl-CoA. 3-Hydroxypropionyl-CoA <=> Propenoyl-CoA + H2O (R03045, EC 4.2.1.17). Catalysed by 3-hydroxyacyl-CoA dehydrogenase / enoyl-CoA hydratase / 3-hydroxybutyryl-CoA epimerase: yfcX (lpg1596).
  3-Oxopropanoate => Acetyl-CoA. 3-Oxopropanoate + CoA + NAD+ <=> Acetyl-CoA + CO2 + NADH + H+ (R00705, EC 1.2.1.18, 1.2.1.27). Catalysed by malonate-semialdehyde dehydrogenase (acetylating) / methylmalonate-semialdehyde dehydrogenase: mmsA (lpg0129).
  3-Oxopropanoate => Acetyl-CoA. 3-Oxopropanoate + CoA + NADP+ <=> Acetyl-CoA + CO2 + NADPH + H+ (R00706, EC 1.2.1.18). Catalysed by malonate-semialdehyde dehydrogenase (acetylating) / methylmalonate-semialdehyde dehydrogenase: mmsA.
  beta-Alanine <=> 3-Oxopropanoate. beta-Alanine + 2-Oxoglutarate <=> 3-Oxopropanoate + L-Glutamate (R00908, EC 2.6.1.19). Catalysed by 4-aminobutyrate aminotransferase / (S)-3-amino-2-methylpropionate transaminase / 5-aminovalerate transaminase: gabT (lpg0239).
  beta-Alanine => Pantothenate. ATP + (R)-Pantoate + beta-Alanine <=> AMP + Diphosphate + Pantothenate (R02473, EC 6.3.2.1). Catalysed by pantoate--beta-alanine ligase: panC (lpg2662).
  L-Aspartate => beta-Alanine. L-Aspartate <=> beta-Alanine + CO2 (R00489, EC 4.1.1.11). Catalysed by aspartate 1-decarboxylase: panD (lpg2929).
  1,3-Diaminopropane => 3-Aminopropanal. 1,3-Diaminopropane + Oxygen + H2O <=> 3-Aminopropanal + Ammonia + Hydrogen peroxide (R03139, EC 1.4.3.21). Catalysed by primary-amine oxidase: tynA (lpg2910).
